A KEGG organism pathway
Organism: Lactiplantibacillus plantarum B21 (Prokaryotes > Bacteria > Bacilli > Lactiplantibacillus)
Derived from the reference map by orthology, which does not show that the pathway is active here.

Reaction sequence 1
1) L-Glutamate => L-Glutamyl 5-phosphate. ATP + L-Glutamate <=> ADP + L-Glutamyl 5-phosphate (R00239, EC 2.7.2.11). Catalysed by glutamate 5-kinase: SH83_00070.
2) L-Glutamyl 5-phosphate => L-Glutamate 5-semialdehyde. L-Glutamate 5-semialdehyde + Orthophosphate + NADP+ <=> L-Glutamyl 5-phosphate + NADPH + H+ (R03313, EC 1.2.1.41). Catalysed by glutamate-5-semialdehyde dehydrogenase: proA (SH83_00075).
3) L-Glutamate 5-semialdehyde <=> (S)-1-Pyrroline-5-carboxylate. L-Glutamate 5-semialdehyde <=> (S)-1-Pyrroline-5-carboxylate + H2O (R03314). Non-enzymatic.
4) (S)-1-Pyrroline-5-carboxylate <=> L-Proline. L-Proline + NADP+ <=> (S)-1-Pyrroline-5-carboxylate + NADPH + H+ (R01251, EC 1.5.1.2). Catalysed by pyrroline-5-carboxylate reductase: SH83_02400.

Further reactions
  (S)-1-Pyrroline-5-carboxylate <=> L-Proline. L-Proline + NAD+ <=> (S)-1-Pyrroline-5-carboxylate + NADH + H+ (R01248, EC 1.5.1.2). Catalysed by pyrroline-5-carboxylate reductase: SH83_02400.
  L-1-Pyrroline-3-hydroxy-5-carboxylate => Hydroxyproline. Hydroxyproline + NAD+ <=> L-1-Pyrroline-3-hydroxy-5-carboxylate + NADH + H+ (R03291, EC 1.5.1.2). Catalysed by pyrroline-5-carboxylate reductase: SH83_02400.
  L-1-Pyrroline-3-hydroxy-5-carboxylate => Hydroxyproline. Hydroxyproline + NADP+ <=> L-1-Pyrroline-3-hydroxy-5-carboxylate + NADPH + H+ (R03293, EC 1.5.1.2). Catalysed by pyrroline-5-carboxylate reductase: SH83_02400.
  Peptide => L-Proline. Peptide + H2O <=> L-Proline + Peptide (R00135, EC 3.4.11.5). Catalysed by proline iminopeptidase: SH83_00375, SH83_03460.

This pathway is Arginine and proline metabolism - Lactiplantibacillus plantarum B21.
KEGG pathway lpb00330
Class: Metabolism > Amino acid metabolism

Modules complete in this genome
  Proline biosynthesis, glutamate => proline (M00015)
